One subsystem of AGORA2 Escherichia coli KTE64, a genome-scale metabolic model of Escherichia coli KTE64, version 2.01: 23 reactions and 21 genes.

reaction | equation | compartment | EC | gene rule | PMID
S-Adenosyl-L-methionine:zymosterol C-methyltransferase | S-Adenosyl-L-methionine + zymosterol ⇌ S-Adenosyl-L-homocysteine + Fecosterol + proton | cytosol | - | WP_000816232.1 or A1U1_RS09875 | -
S-Adenosyl-L-methionine: Cycloartenol Methyltransferase | S-Adenosyl-L-methionine + Cycloartenol ⇌ 24-Methylenecycloartanol + S-Adenosyl-L-homocysteine + proton | cytosol | - | WP_000816232.1 or A1U1_RS09875 | -
S-Adenosyl-L-methionine:cytochrome-c-L-lysine N6-methyltransferase | Protein N6,N6-dimethyl-L-lysine + S-Adenosyl-L-methionine ⇌ Protein N6,N6,N6-trimethyl-L-lysine + S-Adenosyl-L-homocysteine | cytosol | - | A1U1_RS12955 | -
S-Adenosyl-L-methionine:calmodulin-L-lysine N6-methyltransferase | S-Adenosyl-L-methionine + Calmodulin L-lysine ⇌ S-Adenosyl-L-homocysteine + Calmodulin N6-methyl-L-lysine + proton | cytosol | - | A1U1_RS12955 | -
S-adenosyl-L-methionine:16-methoxy-2,3-dihydro-3-hydroxytabersonine N-methyltransferase | 16-Methoxy-2,3-dihydro-3-hydroxytabersonine + S-Adenosyl-L-methionine ⇌ S-Adenosyl-L-homocysteine + Deacetoxyvindoline + proton | cytosol | - | A1U1_RS01280 or WP_000805497.1 | -
S-Adenosyl-L-methionine:5,7,4-trihydroxyflavone 4-O-methyltransferase | S-Adenosyl-L-methionine + Apigenin ⇌ Acacetin + S-Adenosyl-L-homocysteine + proton | cytosol | - | A1U1_RS16340 or WP_000098911.1 | -
hydroxycinnamoyl-CoA:anthocyanidin 3,5-diglucoside 5-O-glucoside-6-O-hydroxycinnamoyltransferase | Caffeoyl-CoA + Pelargonidin 3,5-di-beta-D-glucoside ⇌ Coenzyme A + proton + Pelargonidin 3-glucoside 5-caffeoylglucoside | cytosol | - | A1U1_RS05260 | -
hydroxycinnamoyl-CoA:anthocyanidin 3,5-diglucoside 5-O-glucoside-6-O-hydroxycinnamoyltransferase | Caffeoyl-CoA + Delphinidin 3,5-diglucoside ⇌ Coenzyme A + Delphinidin 3-glucoside 5-caffoyl-glucoside + proton | cytosol | - | A1U1_RS05260 | -
hydroxycinnamoyl-CoA:anthocyanidin 3,5-diglucoside 5-O-glucoside-6-O-hydroxycinnamoyltransferase | 4-coumaroyl-CoA(4-) + Pelargonidin 3,5-di-beta-D-glucoside ⇌ Pelargonidin 3-O-beta-D-glucoside 5-O-(6-coumaroyl-beta-D-glucoside) + Coenzyme A | cytosol | - | A1U1_RS05260 | -
hydroxycinnamoyl-CoA:anthocyanidin 3,5-diglucoside 5-O-glucoside-6-O-hydroxycinnamoyltransferase | 4-coumaroyl-CoA(4-) + Delphinidin 3,5-diglucoside ⇌ Delphinidin 3-O-beta-D-glucoside 5-O-(6-coumaroyl-beta-D-glucoside) + Coenzyme A | cytosol | - | A1U1_RS05260 | -
hydroxycinnamoyl-CoA:anthocyanidin 3,5-diglucoside 5-O-glucoside-6-O-hydroxycinnamoyltransferase | Caffeoyl-CoA + Cyanin ⇌ Cyanidin 3-glucoside 5-caffeoylglucoside + Coenzyme A + proton | cytosol | - | A1U1_RS05260 | -
hydroxycinnamoyl-CoA:anthocyanidin 3,5-diglucoside 5-O-glucoside-6-O-hydroxycinnamoyltransferase | 4-coumaroyl-CoA(4-) + Cyanin ⇌ Cyanidin 3-O-beta-D-glucoside 5-O-(6-coumaroyl-beta-D-glucoside) + Coenzyme A | cytosol | - | A1U1_RS05260 | -
Kievitone-hydrate hydro-lyase | Kievitone hydrate ⇌ Water + Kievitone | cytosol | - | A1U1_RS18320 | -
4-Methylumbelliferyl-acetate acylhydrolase | 4-Methylumbelliferyl acetate + Water ⇌ Acetate + proton + Hymecromone | cytosol | - | A1U1_RS22560 or WP_000801859.1 | -
Malonyl-CoA:anthranilate N-malonyltransferase | anthranilate + Malonyl-CoA ⇌ Coenzyme A + N-Malonylanthranilate | cytosol | - | A1U1_RS01130 or WP_001186650.1 | -
(R)-mandelate:NAD+ 2-oxidoreductase | Nicotinamide adenine dinucleotide + (R)-Mandelate ⇌ Benzoylformate + proton + Nicotinamide adenine dinucleotide - reduced | cytosol | - | WP_000799956.1 or WP_001289165.1 or A1U1_RS06900 | -
quercetin:oxygen 2,3-oxidoreductase (decyclizing) | O2 + Quercetin ⇌ 2-Protocatechoylphloroglucinolcarboxylate + carbon monoxide | cytosol | - | WP_000639811.1 | -
(R)-(+)-Citronellal:NAD+ Oxidoreductase | Water + Nicotinamide adenine dinucleotide + (R)-(+)-Citronellal ⇌ Citronellate + 2 proton + Nicotinamide adenine dinucleotide - reduced | cytosol | - | A1U1_RS06900 or WP_001289165.1 or WP_000799956.1 | -
(S)-(-)-Citronellal:NAD+ Oxidoreductase | Water + Nicotinamide adenine dinucleotide + (S)-3,7-Dimethyloct-6-enal ⇌ Citronellate + 2 proton + Nicotinamide adenine dinucleotide - reduced | cytosol | - | WP_001289165.1 or A1U1_RS06900 or WP_000799956.1 | -
thiomorpholine-3-carboxylate:NADP+ 5,6-oxidoreductase | Nicotinamide adenine dinucleotide phosphate + Thiomorpholine 3-carboxylate ⇌ 3,4-Dehydrothiomorpholine-3-carboxylate + proton + Nicotinamide adenine dinucleotide phosphate - reduced | cytosol | - | WP_001028095.1 or A1U1_RS20190 | -
thiomorpholine-3-carboxylate:NAD+ 5,6-oxidoreductase | Nicotinamide adenine dinucleotide + Thiomorpholine 3-carboxylate ⇌ 3,4-Dehydrothiomorpholine-3-carboxylate + proton + Nicotinamide adenine dinucleotide - reduced | cytosol | - | WP_001028095.1 or A1U1_RS20190 | -
violaxanthin-neoxanthin isomerase (epoxide-opening) | Violaxanthin ⇌ Neoxanthin | cytosol | - | A1U1_RS01950 or A1U1_RS21410 | -
violaxanthin-neoxanthin isomerase (epoxide-opening) | 9-cis-Neoxanthin ⇌ 9-cis-Violaxanthin | cytosol | - | A1U1_RS01950 or A1U1_RS21410 | -

Genes: WP_000816232.1, A1U1_RS09875, A1U1_RS12955, A1U1_RS05260, A1U1_RS18320, A1U1_RS22560, WP_000801859.1, A1U1_RS01130, WP_001186650.1, A1U1_RS01280, WP_000805497.1, WP_000799956.1, WP_001289165.1, A1U1_RS06900, WP_000639811.1, A1U1_RS16340, WP_000098911.1, WP_001028095.1, A1U1_RS20190, A1U1_RS01950, A1U1_RS21410

Subsystem: Flavonoid, isoflavonoid, and polyphenol metabolism